EMBL GEMs Blautia producta ATCC 27340 DSM 2950: Reactions with no subsystem
Organism: Blautia producta ATCC 27340 DSM 2950
20 reactions and 19 genes.

1. L-alanine dehydrogenase, EC 1.4.1.1
   H+ + NADH + Ammonium + Pyruvate → L-Alanine + H2O + NAD+  (cytosol)
   Genes: ald [WP_018598627_1]

2. Biomass reaction
   0.000215957 10-Formyltetrahydrofolate + 0.497466 L-Alanine + 0.000215957 S-Adenosyl-L-methionine + 0.286451 L-Arginine + 0.233442 L-Asparagine + 0.233442 L-Aspartate + 52.4155 ATP + 0.00504062 Calcium + 0.00504062 Chloride + 0.000557809 CoA + 9.68419e-05 Co2+ + 0.129292 CTP + 0.000686609 Cu2+ + 0.0886878 L-Cysteine + 0.0253397 DATP + 0.0261638 DCTP + 0.0261638 DGTP + 0.0253397 DTTP + 0.000215957 FAD + 0.00650293 Fe2+ + 0.00756142 Fe3+ + 0.254849 L-Glutamine + 0.254849 L-Glutamate + 0.59329 Glycine + 0.208303 GTP + 47.0666 H2O + 0.0917461 L-Histidine + 0.281354 L-Isoleucine + 0.189029 Potassium + 0.436303 L-Leucine + 0.332324 L-Lysine + 0.148832 L-Methionine + 0.00840103 Magnesium + 0.000215957 5,10-Methylenetetrahydrofolate + 0.000669178 Mn2+ + 9.68419e-05 Menaquinol 8 + 0.00177318 NAD+ + 0.000432883 NADP+ + 0.179414 L-Phenylalanine + 0.214074 L-Proline + 0.000215957 Pyridoxal 5'-phosphate + 0.000215957 Riboflavin + 0.208977 L-Serine + 0.004201 Sulfate + 0.000215957 5,6,7,8-Tetrahydrofolate + 0.000215957 Thiamine diphosphate + 0.245675 L-Threonine + 0.0550478 L-Tryptophan + 0.133541 L-Tyrosine + 0.0968419 Undecaprenyl-diphospho-N-acetylmuramoyl-(N-acetylglucosamine)-L-ala-D-glu-meso-2,6-diaminopimeloyl-D-ala-D-ala + 0.139553 UTP + 0.409798 L-Valine + 0.000330231 Zinc → 52.2462 ADP + 52.2462 H+ + 52.242 Phosphate + 0.749462 Diphosphate  (cytosol)

3. Alcohol dehydrogenase (ethanol, NADP), EC 1.1.1.71
   Acetaldehyde + H+ + NADPH → Ethanol + NADP+  (cytosol)
   Genes: GXM18_RS10300 [WP_018593003_1]

4. Alcohol dehydrogenase (propanol), EC 1.1.1.202
   NAD+ + 1-Propanol ⇌ H+ + NADH + Propanal  (cytosol)
   Genes: GXM18_RS14345 [WP_018594731_1]

5. Alcohol dehydrogenase (butanol) NADP depnedent, EC 1.1.1, 1.1.1.-, 1.1.1.1
   NADP+ + Butanol → Butanal + H+ + NADPH  (cytosol)
   Genes: GXM18_RS03900 [WP_018593980_1]

6. LL-diaminopimelate aminotransferase, EC 2.6.1.83
   LL-2,6-Diaminoheptanedioate + 2-Oxoglutarate → L-Glutamate + H+ + H2O + 2,3,4,5-Tetrahydrodipicolinate  (cytosol)
   Genes: GXM18_RS14220 [WP_018595284_1]

7. 3 hydroxyacyl CoA dehydratase  3 hydroxydodecanoyl CoA
   (S)-3-Hydroxydodecanoyl-CoA ⇌ H2O + Trans Dodec 2 enoyl CoA  (cytosol)

8. 3 hydroxyacyl CoA dehydrogenase  acetoacetyl CoA
   Acetoacetyl-CoA + H+ + NADH ⇌ NAD+ + S 3 Hydroxybutyryl CoA  (cytosol)
   Genes: GXM18_RS14445 [WP_018594751_1]

9. 3 hydroxyacyl CoA dehydratase  3 hydroxybutanoyl CoA
   S 3 Hydroxybutyryl CoA ⇌ Crotonoyl-CoA + H2O  (cytosol)

10. Acetohydroxy acid isomeroreductase, EC 1.1.1.86
   (S)-2-Acetolactate + H+ + NADPH → (R)-2,3-Dihydroxy-3-methylbutanoate + NADP+  (cytosol)
   Genes: ilvC [WP_018596729_1]

11. Methylmalonate semialdehyde dehydrogenase
   CoA + NAD+ + 2R 2 Methyl 3 oxopropanoate → CO2 + NADH + Propanoyl-CoA  (cytosol)
   Genes: GXM18_RS08990 [WP_018596224_1]

12. NADH oxidase, EC 1.6.3.3
   H+ + NADH + O2 → Hydrogen peroxide + NAD+  (cytosol)
   Genes: GXM18_RS07500 [WP_018595988_1] and WP_085967094.1

13. Phosphoglycerate mutase, EC 5.4.2.12
   3-Phospho-D-glycerate ⇌ D-Glycerate 2-phosphate  (cytosol)
   Genes: gpmI [WP_018596474_1]

14. SCYSSL
   2 Reduced glutathione + S-Sulfo-L-cysteine ⇌ L-Cysteine + Oxidized glutathione + H+ + Sulfite  (cytosol)

15. Cysteine lyase (nadph)
   L-Cysteine + H+ + NADPH → L-Alanine + Hydrogen sulfide + NADP+  (cytosol)
   Genes: GXM18_RS22920 [WP_018593665_1]

16. Carbon monoxide dehydrogenase / acetyl-CoA synthase 2
   H2O + Carbon monoxide + Ferredoxin (oxidized form 4:2) → CO2 + 2 H+ + Ferredoxin (reduced form 4:2)  (cytosol)
   Genes: cooS [WP_018597958_1] and GXM18_RS01690 [WP_018597959_1] and GXM18_RS01695 [WP_018597960_1]

17. Ferredoxin : nadp reductase
   H+ + NADH + 2 NADP+ + Ferredoxin (reduced form 4:2) → NAD+ + 2 NADPH + Ferredoxin (oxidized form 4:2)  (cytosol)
   Genes: gltA [WP_018593997_1]

18. Oxygen Independent coproporphyrinogen-III oxidase
   2 S-Adenosyl-L-methionine + Coproporphyrinogen III + 2 NADPH + 2 Ferredoxin (oxidized form 4:2) → 2 CO2 + 2 5'-Deoxyadenosine + 2 H+ + 2 L-Methionine + 2 NADP+ + Protoporphyrinogen IX + 2 Ferredoxin (reduced form 4:2)  (cytosol)
   Genes: hemW [WP_018598503_1]

19. Pyruvate synthase
   CoA + Pyruvate + Ferredoxin (oxidized form 4:2) ⇌ Acetyl-CoA + CO2 + H+ + Ferredoxin (reduced form 4:2)  (cytosol)
   Genes: nifJ [WP_018594757_1] or nifJ [WP_018598327_1]

20. Hydroxymethylglutaryl CoA synthase (ir), EC 2.3.3.10
   Acetoacetyl-CoA + Acetyl-CoA + H2O → CoA + H+ + Hydroxymethylglutaryl CoA  (cytosol)
   Genes: GXM18_RS04535 [WP_018596752_1]

Genes: ald, GXM18_RS10300, GXM18_RS14345, GXM18_RS03900, cooS, GXM18_RS01690, GXM18_RS01695, hemW, GXM18_RS22920, GXM18_RS14220, gltA, GXM18_RS14445, GXM18_RS04535, ilvC, GXM18_RS08990, GXM18_RS07500, WP_085967094.1, gpmI, nifJ